Histidine metabolism in Streptococcus mutans OMZ175
Subsystem of AGORA2 Streptococcus mutans OMZ175, a genome-scale metabolic model of Streptococcus mutans OMZ175, version 2.01. It holds 15 reactions and 16 genes.

1. ATP phosphoribosyltransferase, EC 2.4.2.17
   ATP + 5-Phospho-alpha-D-ribose 1-diphosphate => Diphosphate + 1-(5-Phosphoribosyl)-ATP  (cytosol)
   Genes: 857099.3.242_2.peg

2. phosphoribosyl-ATP pyrophosphatase, EC 3.6.1.31
   H2O + 1-(5-Phosphoribosyl)-ATP => H+ + Diphosphate + 1-(5-Phosphoribosyl)-AMP  (cytosol)
   Genes: 857099.3.253_4.peg

3. phosphoribosyl-AMP cyclohydrolase, EC 3.5.4.19
   H2O + 1-(5-Phosphoribosyl)-AMP => 1-(5-Phosphoribosyl)-5-[(5-phosphoribosylamino)methylideneamino]imidazole-4-carboxamide  (cytosol)
   Genes: 857099.3.251_5.peg

4. 1-(5-phosphoribosyl)-5-[(5-phosphoribosylamino)methylideneamino)imidazole-4-carboxamide isomerase, EC 5.3.1.16
   1-(5-Phosphoribosyl)-5-[(5-phosphoribosylamino)methylideneamino]imidazole-4-carboxamide <=> 5-[(5-phospho-1-deoxyribulos-1-ylamino)methylideneamino]-1-(5-phosphoribosyl)imidazole-4-carboxamide  (cytosol)
   Genes: 857099.3.249_6.peg

5. Imidazole-glycerol-3-phosphate synthase, EC 2.4.2.-
   L-glutamine + 5-[(5-phospho-1-deoxyribulos-1-ylamino)methylideneamino]-1-(5-phosphoribosyl)imidazole-4-carboxamide => 5-Amino-1-(5-Phospho-D-ribosyl)imidazole-4-carboxamide + D-erythro-1-(Imidazol-4-yl)glycerol 3-phosphate + L-glutamate + H+  (cytosol)
   Genes: 857099.3.248_7.peg

6. imidazoleglycerol-phosphate dehydratase, EC 4.2.1.19
   D-erythro-1-(Imidazol-4-yl)glycerol 3-phosphate => H2O + 3-(Imidazol-4-yl)-2-oxopropyl phosphate  (cytosol)
   Genes: 857099.3.246_8.peg

7. Histidinol-phosphate aminotransferase (EC 2.6.1.9)
   2-Oxoglutarate + L-Histidinol phosphate <=> L-glutamate + 3-(Imidazol-4-yl)-2-oxopropyl phosphate  (cytosol)
   Genes: 857099.3.241_9.peg

8. formimidoylglutamase, EC 3.5.3.8
   N-Formimidoyl-L-glutamate + H2O + H+ => Formamide + L-glutamate  (cytosol)
   Genes: SMU109_RS07790

9. histidinol-phosphatase, EC 3.1.3.15
   H2O + L-Histidinol phosphate => L-Histidinol + phosphate  (cytosol)
   Genes: 857099.3.985_11.peg

10. histidinol dehydrogenase, EC 1.1.1.23
   H2O + L-Histidinol + 2 NAD+ => 3 H+ + L-histidine + 2 NADH  (cytosol)
   Genes: 857099.3.244_15.peg

11. Histidine Decarboxylase, EC 4.1.1.22, 4.1.1.28
   H+ + L-histidine => CO2 + Histamine  (cytosol)
   Genes: SMU109_RS08165 or WP_002270067.1

12. L-histidinol:NAD+ oxidoreductase
   L-Histidinol + NAD+ <=> H+ + L-Histidinal + NADH  (cytosol)
   Genes: (SMU109_RS08395 or WP_002270030.1) or (WP_002270030.1 or SMU109_RS08395)

13. L-histidinal:NAD+ oxidoreductase
   H2O + L-Histidinal + NAD+ => 2 H+ + L-histidine + NADH  (cytosol)
   Genes: (WP_002270030.1 or SMU109_RS08395) or (WP_002270030.1 or SMU109_RS08395)

14. iad[c] amidohydrolase, EC 3.5.1.4
   H2O + Indole-3-acetamide => indole-3-acetate + Ammonium  (cytosol)
   Genes: SMU109_RS06185

15. N-Formyl-L-aspartate amidohydrolase
   H2O + N-Formyl-L-aspartate <=> L-aspartate + Formate  (cytosol)
   Genes: SMU109_RS06345